Cucumber (AsaLap/PlantGEMs): Glycosphingolipid biosynthesis - globoseries
Organism: an organism or community that the file does not name
3 reactions and 7 genes.

1. glycosyl hydrolase family 20 protein, EC 3.2.1.52
   Globoside + H2O_c <=> N-Acetyl-D-galactosamine + Globotriaosylceramide  (cytosol)
   Genes: CsGy3G027940.1 or CsGy5G006660.1

2. alpha-galactosidase, putative / melibiase, putative / alpha-D-galactoside galactohydrolase, putative, EC 3.2.1.22
   Globotriaosylceramide + H2O_c <=> alpha-D-Galactose + Lactosylceramide  (cytosol)
   Genes: CsGy5G008730.1 or CsGy5G019950.1 or CsGy5G019940.1

3. galactoside 2-alpha-L-fucosyltransferase / xyloglucan alpha-(1,2)-fucosyltransferase (FUT1) (FT1), EC 2.4.1.69
   Galactosylgloboside + GDP-L-fucose <=> Globo-H + GDP  (cytosol)
   Genes: CsGy5G023510.1 or CsGy1G005510.1

Genes: CsGy5G008730.1, CsGy5G019950.1, CsGy5G019940.1, CsGy3G027940.1, CsGy5G006660.1, CsGy5G023510.1, CsGy1G005510.1